Pathway: Two-component system - Leclercia sp. LSNIH1
KEGG pathway lei02020
Organism: Leclercia sp. LSNIH1 (Prokaryotes > Bacteria > Enterobacteria > Leclercia)
The steps and any description are KEGG's general ones. This genome's genes are matched to them by orthology.
Class: Environmental Information Processing > Signal transduction

Interactions and regulation (reference wiring, genes placed by orthology)
Orthophosphate is linked to phoR (relation type not given).
phoR activates phoB by phosphorylation.
Nitrate/Nitrite is linked to C2U54_18230 [narX] and C2U54_21805 [narQ] (relation type not given).
C2U54_18230 [narX] activates C2U54_18235 [narL] by phosphorylation.
C2U54_18235 [narL] represses expression of C2U54_06785 [frdA], C2U54_06780 [frdB], C2U54_06775 [frdC] and C2U54_06770 [frdD].
C2U54_18235 [narL] induces expression of C2U54_16625 [narG]/C2U54_18220 [narG], narH, narJ/C2U54_16635 [narJ], narI, fdnG, fdxH and C2U54_16520 [fdnI].
C2U54_21805 [narQ] activates C2U54_18235 [narL] by phosphorylation.
Magnesium cation is linked to C2U54_13775 [phoQ] (relation type not given).
C2U54_13775 [phoQ] activates phoP by phosphorylation.
phoP induces expression of C2U54_04450 [pagC]/C2U54_22835 [pagC].
Polymyxin B is linked to C2U54_13775 [phoQ] (relation type not given).
Potassium cation is linked to C2U54_02995 [envZ] (relation type not given).
C2U54_02995 [envZ] activates C2U54_03000 [ompR] by phosphorylation.
C2U54_03000 [ompR] induces expression of C2U54_20575 [ompC] and C2U54_12640 [ompF]/C2U54_19555 [ompF].
D-Glucose 6-phosphate is linked to C2U54_05055 [uhpC]/C2U54_09605 [uhpC] (relation type not given).
C2U54_05055 [uhpC]/C2U54_09605 [uhpC] activates C2U54_05050 [uhpB].
C2U54_05050 [uhpB] activates C2U54_05045 [uhpA] by phosphorylation.
C2U54_05045 [uhpA] induces expression of C2U54_05060 [uhpT].
L-Fucose is linked to C2U54_09610 [fusK] (relation type not given).
C2U54_09610 [fusK] activates C2U54_09615 [fusR] by phosphorylation.
C2U54_15295 [rstB] activates C2U54_15315 [rstA] by phosphorylation.
C2U54_04250 [cpxA] activates C2U54_04245 [cpxR] by phosphorylation.
C2U54_04245 [cpxR] induces expression of C2U54_09060 [degP] and C2U54_01690 [mzrA].
C2U54_01690 [mzrA] activates C2U54_02995 [envZ].
C2U54_08290 [creC] activates C2U54_08285 [creB] by phosphorylation.
D-Glucose is linked to the complex of C2U54_20595 [rcsC] + C2U54_09230 [rcsF] (relation type not given).
The complex of C2U54_20595 [rcsC] + C2U54_09230 [rcsF] activates C2U54_20585 [rcsD] by phosphorylation.
C2U54_20585 [rcsD] activates the complex of C2U54_19495 [rcsA] + C2U54_01030 [rcsB]/C2U54_20590 [rcsB] by phosphorylation.
C2U54_19335 [sdiA] activates C2U54_19325 [uvrY].
csrA induces expression of C2U54_23480 [barA].
C2U54_23480 [barA] activates C2U54_19325 [uvrY] by phosphorylation.
Fe3+ is linked to C2U54_01975 [basS] (relation type not given).
C2U54_01975 [basS] activates C2U54_01970 [basR] by phosphorylation.
Copper is linked to C2U54_00845 [cusS]/C2U54_24435 [cusS]/C2U54_25065 [cusS] (relation type not given).
C2U54_00845 [cusS]/C2U54_24435 [cusS]/C2U54_25065 [cusS] activates C2U54_00850 [cusR]/C2U54_24430 [cusR]/C2U54_25070 [cusR] by phosphorylation.
C2U54_00850 [cusR]/C2U54_24430 [cusR]/C2U54_25070 [cusR] induces expression of C2U54_00855 [cusC]/C2U54_24425 [cusC], C2U54_00860 [cusF]/C2U54_24420 [cusF], C2U54_00865 [cusB]/C2U54_24415 [cusB] and C2U54_00870 [cusA]/C2U54_25120 [cusA].
C2U54_19980 [baeS] activates C2U54_19985 [baeR] by phosphorylation.
C2U54_19985 [baeR] induces expression of C2U54_19975 [mdtD] and C2U54_21810 [acrD].
C2U54_19985 [baeR] represses expression of C2U54_19960 [mdtA], C2U54_19965 [mdtB] and C2U54_19970 [mdtC].
L-Noradrenaline/L-Adrenaline activates C2U54_00800 [qseC].
C2U54_00800 [qseC] activates C2U54_00795 [qseB] by phosphorylation.
C2U54_00795 [qseB] induces expression of C2U54_16945 [fliC]/C2U54_19370 [fliC]/C2U54_21210 [fliC], fliA, motA, C2U54_19155 [flhD] and C2U54_19150 [flhC].
Potassium cation activates C2U54_11285 [kdpD].
C2U54_11285 [kdpD] activates C2U54_11280 [kdpE] by phosphorylation.
C2U54_11280 [kdpE] induces expression of C2U54_11300 [kdpA], kdpB, C2U54_11290 [kdpC] and C2U54_11305 [kdpF].
Ubiquinone/Menaquinone/2-Demethylmenaquinone inhibits C2U54_02110 [arcB].
C2U54_02110 [arcB] activates C2U54_08300 [arcA] by phosphorylation.
C2U54_20665 [tctE] activates C2U54_20670 [tctD] by phosphorylation.
C2U54_20670 [tctD] induces expression of C2U54_20685 [tctA], C2U54_20680 [tctB] and C2U54_20675 [tctC].
C2U54_09080 [glnD] activates C2U54_22215 [glnB].
C2U54_22215 [glnB] activates C2U54_04535 [glnL].
C2U54_04535 [glnL] activates C2U54_04540 [glnG] by phosphorylation.
C2U54_04540 [glnG] induces expression of glnA.
Nitrogen is linked to C2U54_04535 [glnL] (relation type not given).
L-Noradrenaline/L-Adrenaline is linked to C2U54_00800 [qseC] (relation type not given).
C2U54_00800 [qseC] indirectly activates qseE.
qseE activates the complex of C2U54_22220 [glrR] + C2U54_02075 [rpoN] by phosphorylation.
The complex of C2U54_19135 [cheA] + C2U54_01570 [aer] group (C2U54_01570 [aer], C2U54_16810 [aer], C2U54_07030 [tsr], C2U54_07125 [tsr], C2U54_08025 [tsr], C2U54_16220 [tsr], C2U54_01565 [tar], C2U54_16865 [tar], C2U54_19100 [tar], C2U54_16440 [trg], C2U54_17155 [trg], C2U54_19095 [tap], C2U54_00680 [mcp], C2U54_06920 [mcp], C2U54_18285 [mcp]) + C2U54_19130 [cheW] activates C2U54_19080 [cheY], C2U54_19085 [cheB] and C2U54_20735 [cheV] by phosphorylation.
C2U54_19085 [cheB] inhibits C2U54_01570 [aer] group by demethylation.
C2U54_19090 [cheR] activates C2U54_01570 [aer] group by methylation.
Fumarate is linked to C2U54_19560 [dcuS] (relation type not given).
C2U54_19560 [dcuS] activates C2U54_19565 [dcuR] by phosphorylation.
Pyruvate activates C2U54_20170 [btsS].
C2U54_20170 [btsS] activates C2U54_20165 [btsR] by phosphorylation.
C2U54_20165 [btsR] induces expression of C2U54_07835 [btsT].
Pyruvate activates C2U54_21550 [pyrS].
C2U54_21550 [pyrS] activates C2U54_21555 [pyrR] by phosphorylation.
C2U54_21555 [pyrR] induces expression of C2U54_05810 [oxlT].
C2U54_13455 [flgM] inhibits fliA.

Genes
phoR (C2U54_09770): two-component system sensor histidine kinase PhoR [K07636; EC 2.7.13.3]
phoB (C2U54_09765): phosphate regulon transcriptional regulatory protein PhoB [K07657]
C2U54_04770: phosphate ABC transporter substrate-binding protein PstS [K02040]
C2U54_13775: two-component system sensor histidine kinase PhoQ [K07637; EC 2.7.13.3]
phoP (C2U54_13780): two-component system response regulator PhoP [K07660]
C2U54_04450: Ail/Lom family protein [K07804]
C2U54_22835: Ail/Lom family protein [K07804]
C2U54_02995: two-component system sensor histidine kinase EnvZ [K07638; EC 2.7.13.3]
C2U54_03000: DNA-binding response regulator [K07659]
C2U54_20575: porin OmpC [K09475]
C2U54_12640: hypothetical protein [K09476]
C2U54_19555: hypothetical protein [K09476]
C2U54_04250: two-component system sensor histidine kinase CpxA [K07640; EC 2.7.13.3]
C2U54_04245: DNA-binding response regulator [K07662]
C2U54_01690: EnvZ/OmpR regulon moderator [K25864]
C2U54_15295: two-component system sensor histidine kinase RstB [K07639; EC 2.7.13.3]
C2U54_15315: two-component system response regulator RstA [K07661]
C2U54_09060: serine endoprotease DegP [K04771; EC 3.4.21.107]
C2U54_08290: two-component system sensor histidine kinase CreC [K07641; EC 2.7.13.3]
C2U54_08285: two-component system response regulator CreB [K07663]
C2U54_19980: two-component system sensor histidine kinase BaeA [K07642; EC 2.7.13.3]
C2U54_19985: two-component system response regulator BaeR [K07664]
C2U54_19960: multidrug transporter subunit MdtA [K07799]
C2U54_19965: multidrug transporter subunit MdtB [K07788]
C2U54_19970: multidrug transporter subunit MdtC [K07789]
C2U54_19975: multidrug transporter subunit MdtD [K18326]
C2U54_21810: aminoglycoside/multidrug transporter subunit AcrD [K18324]
C2U54_01975: two-component system sensor histidine kinase BasS [K07643; EC 2.7.13.3]
C2U54_01970: two-component system response regulator BasR [K07771]
C2U54_00845: two-component sensor histidine kinase [K07644; EC 2.7.13.3]
C2U54_24435: HAMP domain-containing protein [K07644; EC 2.7.13.3]
C2U54_25065: two-component sensor histidine kinase [K07644; EC 2.7.13.3]
C2U54_00850: DNA-binding response regulator [K07665]
C2U54_24430: DNA-binding response regulator [K07665]
C2U54_25070: DNA-binding response regulator [K07665]
C2U54_00855: copper transporter [K07796]
C2U54_24425: hypothetical protein [K07796]
C2U54_00860: copper-binding protein [K07810]
C2U54_24420: copper ABC transporter substrate-binding protein [K07810]
C2U54_00865: efflux RND transporter periplasmic adaptor subunit [K07798]
C2U54_24415: efflux RND transporter periplasmic adaptor subunit [K07798]
C2U54_00870: CusA/CzcA family heavy metal efflux RND transporter [K07787]
C2U54_25120: CusA/CzcA family heavy metal efflux RND transporter [K07787]
C2U54_00800: two-component system sensor histidine kinase QseC [K07645; EC 2.7.13.3]
C2U54_00795: two-component system response regulator QseB [K07666]
C2U54_19155: flagellar transcriptional regulator FlhD [K02403]
C2U54_19150: flagellar transcriptional regulator FlhC [K02402]
C2U54_16945: flagellin [K02406]
C2U54_19370: flagellin FliC [K02406]
C2U54_21210: flagellin [K02406]
fliA (C2U54_19365): RNA polymerase sigma factor FliA [K02405]
motA (C2U54_19145): flagellar motor stator protein MotA [K02556]
C2U54_11285: two-component system sensor histidine kinase KdbD [K07646; EC 2.7.13.3]
C2U54_11280: two-component system response regulator KdpE [K07667]
C2U54_11300: potassium-transporting ATPase subunit KdpA [K01546]
kdpB (C2U54_11295): K(+)-transporting ATPase subunit B [K01547; EC 7.2.2.6]
C2U54_11290: potassium-transporting ATPase subunit C [K01548]
C2U54_11305: K(+)-transporting ATPase subunit F [K01545]
C2U54_02110: aerobic respiration two-component sensor histidine kinase ArcB [K07648; EC 2.7.13.3]
C2U54_08300: two-component system response regulator ArcA [K07773]
C2U54_20665: histidine kinase [K07649; EC 2.7.13.3]
C2U54_20670: transcriptional regulator TctD [K07774]
C2U54_20685: tripartite tricarboxylate transporter TctA [K07793]
C2U54_20680: hypothetical protein [K07794]
C2U54_20675: tricarboxylic transporter [K07795]
C2U54_04875: chromosomal replication initiator protein DnaA [K02313]
C2U54_10785: TonB-dependent siderophore receptor [K19611]
C2U54_19560: two-component system sensor histidine kinase DcuS [K07701; EC 2.7.13.3]
C2U54_19565: two-component system response regulator DcuR [K07703]
C2U54_16475: NAD-dependent malic enzyme [K00027; EC 1.1.1.38]
C2U54_20170: sensor histidine kinase [K27882; EC 2.7.13.3]
C2U54_20165: two-component system response regulator YehT [K27883]
C2U54_07835: carbon starvation protein A [K23676]
C2U54_21550: sensor histidine kinase [K27884; EC 2.7.13.3]
C2U54_21555: DNA-binding response regulator [K27885]
C2U54_05810: oxalate/formate antiport family MFS transporter [K08177]
C2U54_18230: nitrate/nitrite two-component system sensor histidine kinase NarX [K07673; EC 2.7.13.3]
C2U54_18235: two-component system response regulator NarL [K07684]
C2U54_21805: nitrate/nitrite two-component system sensor histidine kinase NarQ [K07674; EC 2.7.13.3]
C2U54_16625: nitrate reductase subunit alpha [K00370; EC 1.7.5.1, 1.7.99.-]
C2U54_18220: nitrate reductase subunit alpha [K00370; EC 1.7.5.1, 1.7.99.-]
narH (C2U54_16630): nitrate reductase subunit beta [K00371; EC 1.7.5.1, 1.7.99.-]
narH (C2U54_18215): nitrate reductase subunit beta [K00371; EC 1.7.5.1, 1.7.99.-]
narI (C2U54_16640): respiratory nitrate reductase subunit gamma [K00374; EC 1.7.5.1, 1.7.99.-]
narI (C2U54_18205): respiratory nitrate reductase subunit gamma [K00374; EC 1.7.5.1, 1.7.99.-]
C2U54_16635: nitrate reductase molybdenum cofactor assembly chaperone [K00373]
narJ (C2U54_18210): nitrate reductase molybdenum cofactor assembly chaperone [K00373]
fdnG (C2U54_16530): formate dehydrogenase-N subunit alpha [K08348; EC 1.17.5.3]
fdxH (C2U54_16525): formate dehydrogenase subunit beta [K08349]
C2U54_16520: formate dehydrogenase subunit gamma [K08350]
C2U54_06785: fumarate reductase (quinol) flavoprotein subunit [K00244; EC 1.3.5.1]
C2U54_06780: succinate dehydrogenase/fumarate reductase iron-sulfur subunit [K00245; EC 1.3.5.1]
C2U54_06775: fumarate reductase subunit FrdC [K00246]
C2U54_06770: fumarate reductase subunit FrdD [K00247]
C2U54_05055: MFS transporter family glucose-6-phosphate receptor UhpC [K07783]
C2U54_09605: MFS transporter family glucose-6-phosphate receptor UhpC [K07783]
C2U54_05050: signal transduction histidine-protein kinase/phosphatase UhpB [K07675; EC 2.7.13.3]
C2U54_05045: transcriptional regulator UhpA [K07686]
C2U54_05060: hexose-6-phosphate:phosphate antiporter [K07784]
C2U54_09610: MASE1 sensor histidine kinase [K20263; EC 2.7.13.3]
C2U54_09615: DNA-binding response regulator [K20264]
C2U54_09230: Rcs stress response system protein RcsF [K06080]
C2U54_20595: two-component system sensor histidine kinase RcsC [K07677; EC 2.7.13.3]
C2U54_20585: phosphotransferase RcsD [K07676; EC 2.7.13.3]
C2U54_19495: transcriptional regulator RcsA [K07781]
C2U54_01030: DNA-binding response regulator [K07687]
C2U54_20590: DNA-binding response regulator [K07687]
C2U54_23480: two-component sensor histidine kinase BarA [K07678; EC 2.7.13.3]
C2U54_19325: two-component system response regulator UvrY [K07689]
C2U54_19335: transcriptional regulator SdiA [K07782]
csrA (C2U54_23060): carbon storage regulator [K03563]
C2U54_19105: fimbrial protein [K27078]
C2U54_19120: fimbrial protein [K27078]
C2U54_19125: polyketide synthase [K27078]
C2U54_06720: molecular chaperone [K07346]
C2U54_11770: long polar fimbrial chaperone LpfB [K07346]
C2U54_12900: fimbrial assembly protein [K07346]
C2U54_19115: molecular chaperone [K07346]
C2U54_06715: fimbrial assembly protein [K07347]
C2U54_11765: fimbrial assembly protein [K07347]
C2U54_12905: export and assembly usher protein of type 1 fimbriae [K07347]
C2U54_19110: fimbrial assembly protein [K07347]
C2U54_19610: fimbrial assembly protein [K07347]
C2U54_09080: [protein-PII] uridylyltransferase [K00990; EC 2.7.7.59]
C2U54_22215: nitrogen regulatory protein P-II [K04751]
C2U54_04535: nitrogen regulation protein NR(II) [K07708; EC 2.7.13.3]
C2U54_04540: nitrogen regulation protein NR(I) [K07712]
glnA (C2U54_04530): glutamine synthetase [K01915; EC 6.3.1.2]
C2U54_00090: acetyl-CoA C-acyltransferase [K00626; EC 2.3.1.9]
C2U54_03505: C4-dicarboxylate transporter DctA [K11103]
C2U54_02075: RNA polymerase factor sigma-54 [K03092]
qseE (C2U54_22230): two component system sensor histidine kinase QseE/GlrK [K07711; EC 2.7.13.3]
C2U54_22220: two-component system response regulator GlrR [K07715]
C2U54_19090: protein-glutamate O-methyltransferase CheR [K00575; EC 2.1.1.80]
C2U54_00680: methyl-accepting chemotaxis protein [K03406]
C2U54_06920: methyl-accepting chemotaxis protein [K03406]
C2U54_18285: chemotaxis protein [K03406]
C2U54_07030: methyl-accepting chemotaxis protein II [K05874]
C2U54_07125: methyl-accepting chemotaxis protein [K05874]
C2U54_08025: methyl-accepting chemotaxis protein II [K05874]
C2U54_16220: methyl-accepting chemotaxis protein [K05874]
C2U54_01565: methyl-accepting chemotaxis protein [K05875]
C2U54_16865: methyl-accepting chemotaxis protein [K05875]
C2U54_19100: methyl-accepting chemotaxis protein II [K05875]
C2U54_16440: methyl-accepting chemotaxis protein [K05876]
C2U54_17155: methyl-accepting chemotaxis protein [K05876]
C2U54_19095: methyl-accepting chemotaxis protein [K05877]
C2U54_01570: hypothetical protein [K03776]
C2U54_16810: hypothetical protein [K03776]
C2U54_19130: chemotaxis protein CheW [K03408]
C2U54_19135: chemotaxis protein CheA [K03407; EC 2.7.13.3]
C2U54_19080: chemotaxis protein CheY [K03413]
C2U54_19085: chemotaxis response regulator protein-glutamate methylesterase [K03412; EC 3.1.1.61, 3.5.1.44]
C2U54_20735: chemotaxis protein CheV [K03415]
C2U54_03325: C4-dicarboxylate ABC transporter [K11688]
C2U54_03320: TRAP transporter permease DctQ [K11689]
C2U54_03315: hypothetical protein [K11690]
artP (C2U54_11105): arginine transporter ATP-binding subunit [K10004; EC 7.4.2.1]
C2U54_11110: amino acid ABC transporter permease [K10002]
C2U54_11115: amino acid ABC transporter permease [K10003]
C2U54_11120: glutamate/aspartate ABC transporter substrate-binding protein [K10001]
C2U54_02820: cAMP-activated global transcriptional regulator CRP [K10914]
C2U54_17900: enoyl-CoA hydratase [K13816]
C2U54_16225: glutaminase [K01425; EC 3.5.1.2]
C2U54_11410: cytochrome d terminal oxidase subunit 1 [K00425; EC 7.1.1.7]
C2U54_16990: cytochrome ubiquinol oxidase subunit I [K00425; EC 7.1.1.7]
C2U54_22725: cytochrome ubiquinol oxidase subunit I [K00425; EC 7.1.1.7]
cydB (C2U54_11415): cytochrome d ubiquinol oxidase subunit II [K00426; EC 7.1.1.7]
cydB (C2U54_16995): cytochrome d ubiquinol oxidase subunit II [K00426; EC 7.1.1.7]
cydB (C2U54_22730): cytochrome d ubiquinol oxidase subunit II [K00426; EC 7.1.1.7]
C2U54_11420: cytochrome bd-I oxidase subunit CydX [K00424; EC 7.1.1.7]
C2U54_00900: outer membrane channel protein TolC [K12340]
C2U54_19915: polysaccharide export protein Wza [K01991]
C2U54_20140: polysaccharide export protein Wza [K01991]
C2U54_19910: low molecular weight protein-tyrosine-phosphatase Wzb [K25307; EC 3.1.3.48]
C2U54_20135: protein tyrosine phosphatase [K25307; EC 3.1.3.48]
C2U54_19905: tyrosine-protein kinase Wzc [K16692; EC 2.7.10.3]
C2U54_20130: protein-tyrosine kinase [K16692; EC 2.7.10.3]
C2U54_03850: UDP-N-acetylglucosamine 2-epimerase (non-hydrolyzing) [K01791; EC 5.1.3.14]
C2U54_03845: UDP-N-acetyl-D-mannosamine dehydrogenase [K02472; EC 1.1.1.336]
C2U54_11590: acyl-CoA thioesterase [K01051; EC 3.1.1.11]
C2U54_13455: anti-sigma-28 factor FlgM [K02398]
